Vitamin B6 metabolism in Streptococcus mitis 13 39
Subsystem of AGORA2 Streptococcus mitis 13 39, a genome-scale metabolic model of Streptococcus mitis 13 39, version 2.01. It holds 6 reactions and 8 genes.

1. 4-Hydroxy-L-threonine synthase (4HTHRS), EC 4.2.3.1
   Water + O-Phospho-4-hydroxy-L-threonine → 4-Hydroxy-L-threonine + hydrogenphosphate  (cytosol)
   Genes: D065_RS21615 or WP_004263325.1
   MetaNetX MNXR239

2. Erythrose 4-phosphate dehydrogenase (E4PD), EC 1.2.1.72
   D-Erythrose 4-phosphate + Water + Nicotinamide adenine dinucleotide ⇌ 4-Phospho-D-erythronate + 2 proton + Nicotinamide adenine dinucleotide - reduced  (cytosol)
   Genes: 1239793.3.1581.peg
   MetaNetX MNXR1822

3. Pyridoxine biosynthesis glutamine amidotransferase (PLPS), EC 2.4.2.-
   Glyceraldehyde 3-phosphate + L-glutamine + D-ribulose 5-phosphate(2-) → L-glutamate + 3 Water + proton + hydrogenphosphate + Pyridoxal 5-phosphate  (cytosol)
   Genes: D065_RS13840 or D065_RS13835
   MetaNetX MNXR79873

4. Pyridoxamine Kinase (PYDAMK), EC 2.7.1.35
   ATP + Pyridoxamine → ADP + proton + Pyridoxamine 5-phosphate  (cytosol)
   Genes: D065_RS13450 or WP_004259709.1
   Rhea 25107; KEGG R02493; MetaNetX MNXR103357

5. Pyridoxal Kinase (PYDXK), EC 2.7.1.35
   ATP + Pyridoxal → ADP + proton + Pyridoxal 5-phosphate  (cytosol)
   Genes: 1239793.3.1393_12.peg
   Rhea 10227; KEGG R00174; MetaNetX MNXR103361

6. Pyridoxine Kinase (PYDXNK), EC 2.7.1.35
   ATP + Pyridoxine → ADP + proton + Pyridoxine 5-phosphate  (cytosol)
   Genes: D065_RS13450 or WP_004259709.1
   Rhea 25111; KEGG R01909; MetaNetX MNXR103362